v4.1.2 (JBiaggi/GECKO): Phenylalanine, tyrosine and tryptophan biosynthesis
Organism: Yarrowia lipolytica
58 reactions and 20 genes.

1. 2-deoxy-D-arabino-heptulosonate 7-phosphate synthetase (y000020_EXP_1), EC 2.5.1.54
   0.0898566 prot_Q6CDZ3 [cytoplasm] + D-erythrose 4-phosphate [mitochondrion] + H2O [mitochondrion] + phosphoenolpyruvate [mitochondrion] → 7-phospho-2-dehydro-3-deoxy-D-arabino-heptonic acid [mitochondrion] + phosphate [mitochondrion]
   Genes: YALI0B20020g

2. 2-deoxy-D-arabino-heptulosonate 7-phosphate synthetase (y000020_EXP_2), EC 2.5.1.54
   0.0875159 prot_Q6CCS4 [cytoplasm] + D-erythrose 4-phosphate [mitochondrion] + H2O [mitochondrion] + phosphoenolpyruvate [mitochondrion] → 7-phospho-2-dehydro-3-deoxy-D-arabino-heptonic acid [mitochondrion] + phosphate [mitochondrion]
   Genes: YALI0C06952g

3. 3-deoxy-D-arabino-heptulosonate 7-phosphate synthetase (y000042_EXP_1), EC 2.5.1.54
   0.0898566 prot_Q6CDZ3 + D-erythrose 4-phosphate + H2O + phosphoenolpyruvate → 7-phospho-2-dehydro-3-deoxy-D-arabino-heptonic acid + phosphate  (cytoplasm)
   Genes: YALI0B20020g
   Evidence: PMID 2880280
   Note: Reaction included due to orthology and bidirectional BLAST with S. cerevisiae gene, added by getModelFromHomology

4. 3-dehydroquinate synthase (y000040), EC 1.1.1.25, 2.5.1.19, 2.7.1.71, 4.2.1.10, 4.2.3.4
   0.150058 prot_Q6C1X5 + 7-phospho-2-dehydro-3-deoxy-D-arabino-heptonic acid → 3-dehydroquinate + phosphate  (cytoplasm)
   Genes: YALI0F12639g
   Evidence: PMID 6355828
   Note: Reaction included due to orthology and bidirectional BLAST with S. cerevisiae gene, added by getModelFromHomology

5. 3-dehydroquinate dehydratase (y000039), EC 1.1.1.25, 2.5.1.19, 2.7.1.71, 4.2.1.10, 4.2.3.4
   0.150058 prot_Q6C1X5 + 3-dehydroquinate → 3-dehydroshikimate + H2O  (cytoplasm)
   Genes: YALI0F12639g
   Note: Reaction included due to orthology and bidirectional BLAST with S. cerevisiae gene, added by getModelFromHomology

6. shikimate dehydrogenase (y000996), EC 1.1.1.25, 2.5.1.19, 2.7.1.71, 4.2.1.10, 4.2.3.4
   0.141392 prot_Q6C1X5 + 3-dehydroshikimate + H+ + NADPH → NADP(+) + shikimate  (cytoplasm)
   Genes: YALI0F12639g
   Evidence: PMID 6355828
   Note: Reaction included due to orthology and bidirectional BLAST with S. cerevisiae gene, added by getModelFromHomology

7. prephenate dehydrogenase (NADP) (y000939), EC 1.3.1.13
   0.517617 prot_Q6C1B7 + NADP(+) + prephenate → 3-(4-hydroxyphenyl)pyruvate + CO2 + NADPH  (cytoplasm)
   Genes: YALI0F17644g
   Evidence: PMID 2697638
   Note: Reaction included due to orthology and bidirectional BLAST with S. cerevisiae gene, added by getModelFromHomology

8. tyrosine transaminase (y001063), EC 2.6.1.39, 2.6.1.57
   0.0739788 prot_Q6C551 + 3-(4-hydroxyphenyl)pyruvate + L-glutamate → 2-oxoglutarate + L-tyrosine  (cytoplasm)
   Genes: YALI0E20977g
   Evidence: PMID 9491082, 9491083
   Note: Reaction included due to orthology and bidirectional BLAST with S. cerevisiae gene, added by getModelFromHomology

9. 2-aminoadipate transaminase (reversible) (y000018_REV_EXP_1), EC 2.6.1.39, 2.6.1.57, 2.6.1.7
   1.73809 prot_Q6C6L9 + 2-oxoglutarate + L-2-aminoadipate → 2-oxoadipic acid + L-glutamate  (cytoplasm)
   Genes: YALI0E08360g
   Evidence: PMID 10714900, 19342587
   Note: Reaction included due to orthology and bidirectional BLAST with S. cerevisiae gene, added by getModelFromHomology

10. 2-aminoadipate transaminase (y000018_EXP_1), EC 2.6.1.39, 2.6.1.57, 2.6.1.7
   1.52036 prot_Q6C6L9 + 2-oxoadipic acid + L-glutamate → 2-oxoglutarate + L-2-aminoadipate  (cytoplasm)
   Genes: YALI0E08360g
   Evidence: PMID 10714900, 19342587
   Note: Reaction included due to orthology and bidirectional BLAST with S. cerevisiae gene, added by getModelFromHomology

11. 2-aminoadipate transaminase (reversible) (y000018_REV_EXP_2), EC 2.6.1.39, 2.6.1.57, 2.6.1.7
   0.027448 prot_Q6C551 + 2-oxoglutarate + L-2-aminoadipate → 2-oxoadipic acid + L-glutamate  (cytoplasm)
   Genes: YALI0E20977g
   Evidence: PMID 10714900, 19342587
   Note: Reaction included due to orthology and bidirectional BLAST with S. cerevisiae gene, added by getModelFromHomology

12. 2-aminoadipate transaminase (y000018_EXP_2), EC 2.6.1.39, 2.6.1.57, 2.6.1.7
   0.0739788 prot_Q6C551 + 2-oxoadipic acid + L-glutamate → 2-oxoglutarate + L-2-aminoadipate  (cytoplasm)
   Genes: YALI0E20977g
   Evidence: PMID 10714900, 19342587
   Note: Reaction included due to orthology and bidirectional BLAST with S. cerevisiae gene, added by getModelFromHomology

13. 2-aminoadipate transaminase (reversible) (y000018_REV_EXP_3), EC 2.6.1.39, 2.6.1.57, 2.6.1.7
   1.77434 prot_Q6C490 + 2-oxoglutarate + L-2-aminoadipate → 2-oxoadipic acid + L-glutamate  (cytoplasm)
   Genes: YALI0E28787g
   Evidence: PMID 10714900, 19342587
   Note: Reaction included due to orthology and bidirectional BLAST with S. cerevisiae gene, added by getModelFromHomology

14. 2-aminoadipate transaminase (y000018_EXP_3), EC 2.6.1.39, 2.6.1.57, 2.6.1.7
   0.00883712 prot_Q6C490 + 2-oxoadipic acid + L-glutamate → 2-oxoglutarate + L-2-aminoadipate  (cytoplasm)
   Genes: YALI0E28787g
   Evidence: PMID 10714900, 19342587
   Note: Reaction included due to orthology and bidirectional BLAST with S. cerevisiae gene, added by getModelFromHomology

15. aspartate transaminase (y000216_EXP_1), EC 2.6.1.1
   0.0249413 prot_Q6CFZ7 + 2-oxoglutarate + L-aspartate → L-glutamate + oxaloacetate  (cytoplasm)
   Genes: YALI0B02178g
   Evidence: PMID 1859361
   Note: Reaction included due to bidirectional BLAST with S. cerevisiae gene, added by getModelFromHomology

16. aspartate transaminase (reversible) (y000216_REV_EXP_1), EC 2.6.1.1
   0.0197297 prot_Q6CFZ7 + L-glutamate + oxaloacetate → 2-oxoglutarate + L-aspartate  (cytoplasm)
   Genes: YALI0B02178g
   Evidence: PMID 1859361
   Note: Reaction included due to bidirectional BLAST with S. cerevisiae gene, added by getModelFromHomology

17. aspartate transaminase (y000216_EXP_2), EC 2.6.1.1
   0.0247474 prot_Q6BZZ9 + 2-oxoglutarate + L-aspartate → L-glutamate + oxaloacetate  (cytoplasm)
   Genes: YALI0F29337g
   Evidence: PMID 1859361
   Note: Reaction included due to bidirectional BLAST with S. cerevisiae gene, added by getModelFromHomology

18. aspartate transaminase (reversible) (y000216_REV_EXP_2), EC 2.6.1.1
   0.0195763 prot_Q6BZZ9 + L-glutamate + oxaloacetate → 2-oxoglutarate + L-aspartate  (cytoplasm)
   Genes: YALI0F29337g
   Evidence: PMID 1859361
   Note: Reaction included due to bidirectional BLAST with S. cerevisiae gene, added by getModelFromHomology

19. L-erythro-4-hydroxyglutamate:2-oxoglutarate aminotransferase (y000681_EXP_1), EC 2.6.1.1
   0.0410524 prot_Q6CFZ7 + 2-oxoglutarate + erythro-4-hydroxy-L-glutamic acid → 4-hydroxy-2-oxoglutarate + L-glutamate  (cytoplasm)
   Genes: YALI0B02178g
   Note: Reaction included due to bidirectional BLAST with S. cerevisiae gene, added by getModelFromHomology

20. histidinol-phosphate transaminase (y000538), EC 2.6.1.9
   0.00380349 prot_Q6C7F4 + 3-(imidazol-4-yl)-2-oxopropyl dihydrogen phosphate + L-glutamate → 2-oxoglutarate + L-histidinol phosphate  (cytoplasm)
   Genes: YALI0E01254g
   Note: Reaction included due to orthology and bidirectional BLAST with S. cerevisiae gene, added by getModelFromHomology

21. L-erythro-4-hydroxyglutamate:2-oxoglutarate aminotransferase (y000681_EXP_2), EC 2.6.1.1
   0.0407333 prot_Q6BZZ9 + 2-oxoglutarate + erythro-4-hydroxy-L-glutamic acid → 4-hydroxy-2-oxoglutarate + L-glutamate  (cytoplasm)
   Genes: YALI0F29337g
   Note: Reaction included due to bidirectional BLAST with S. cerevisiae gene, added by getModelFromHomology

22. phenylalanine transaminase (reversible) (y000851_REV), EC 2.6.1.39, 2.6.1.57
   0.0739788 prot_Q6C551 + keto-phenylpyruvate + L-glutamate → 2-oxoglutarate + L-phenylalanine  (cytoplasm)
   Genes: YALI0E20977g
   Evidence: PMID 9491082, 9491083
   Note: Reaction included due to orthology and bidirectional BLAST with S. cerevisiae gene, added by getModelFromHomology

23. phenylalanine transaminase (y000851), EC 2.6.1.39, 2.6.1.57
   0.0129463 prot_Q6C551 + 2-oxoglutarate + L-phenylalanine → keto-phenylpyruvate + L-glutamate  (cytoplasm)
   Genes: YALI0E20977g
   Evidence: PMID 9491082, 9491083
   Note: Reaction included due to orthology and bidirectional BLAST with S. cerevisiae gene, added by getModelFromHomology

24. phenylalanine transaminase (reversible) (y002117_REV), EC 2.6.1.57, 2.6.1.7
   0.028559 prot_Q6CCZ6 + keto-phenylpyruvate + L-alanine → L-phenylalanine + pyruvate  (cytoplasm)
   Genes: YALI0C05258g
   Evidence: PMID 9491082, 9491083
   Note: Reaction included due to orthology with S. cerevisiae gene, added by getModelFromHomology

25. phenylalanine transaminase (y002117), EC 2.6.1.57, 2.6.1.7
   0.028559 prot_Q6CCZ6 + L-phenylalanine + pyruvate → keto-phenylpyruvate + L-alanine  (cytoplasm)
   Genes: YALI0C05258g
   Evidence: PMID 9491082, 9491083
   Note: Reaction included due to orthology with S. cerevisiae gene, added by getModelFromHomology

26. tryptophan transaminase (y002118), EC 2.6.1.57, 2.6.1.7
   0.028559 prot_Q6CCZ6 + keto-phenylpyruvate + L-tryptophan → indole-3-pyruvate + L-phenylalanine  (cytoplasm)
   Genes: YALI0C05258g
   Evidence: PMID 9491082, 9491083
   Note: Reaction included due to orthology with S. cerevisiae gene, added by getModelFromHomology

27. tyrosine transaminase (y002119), EC 2.6.1.57, 2.6.1.7
   0.028559 prot_Q6CCZ6 + 3-(4-hydroxyphenyl)pyruvate + L-alanine → L-tyrosine + pyruvate  (cytoplasm)
   Genes: YALI0C05258g
   Evidence: PMID 9491082, 9491083
   Note: Reaction included due to orthology with S. cerevisiae gene, added by getModelFromHomology

28. tyrosine transaminase (reversible) (y001063_REV), EC 2.6.1.39, 2.6.1.57
   0.0269715 prot_Q6C551 + 2-oxoglutarate + L-tyrosine → 3-(4-hydroxyphenyl)pyruvate + L-glutamate  (cytoplasm)
   Genes: YALI0E20977g
   Evidence: PMID 9491082, 9491083
   Note: Reaction included due to orthology and bidirectional BLAST with S. cerevisiae gene, added by getModelFromHomology

29. 4-hydroxyphenylpyruvate dioxygenase (y300035), EC 1.13.11.27
   1.2399 prot_Q6CDR5 + 3-(4-hydroxyphenyl)pyruvate + oxygen → homogentisate + CO2  (cytoplasm)
   Genes: YALI0B21846g
   Note: Manual curation from iYali4

30. homogentisate 1,2-dioxygenase (y300036), EC 1.13.11.5
   homogentisate + 0.787012 prot_standard + oxygen → 4-maleyl-acetoacetate + H+  (cytoplasm)
   Note: Manual curation from iYali4

31. maleylacetoacetate isomerase (y300037), EC 5.2.1.2
   4-maleyl-acetoacetate + 0.787012 prot_standard → 4-fumaryl-acetoacetate  (cytoplasm)
   Note: Manual curation from iYali4

32. maleylacetoacetate isomerase (reversible) (y300037_REV), EC 5.2.1.2
   4-fumaryl-acetoacetate + 0.787012 prot_standard → 4-maleyl-acetoacetate  (cytoplasm)
   Note: Manual curation from iYali4

33. fumarylacetoacetase (y300038), EC 3.7.1.2
   4-fumaryl-acetoacetate + 0.787012 prot_standard + H2O → acetoacetate + fumarate + H+  (cytoplasm)
   Note: Manual curation from iYali4

34. tyrosine transaminase (reversible) (y002119_REV), EC 2.6.1.57, 2.6.1.7
   0.028559 prot_Q6CCZ6 + L-tyrosine + pyruvate → 3-(4-hydroxyphenyl)pyruvate + L-alanine  (cytoplasm)
   Genes: YALI0C05258g
   Evidence: PMID 9491082, 9491083
   Note: Reaction included due to orthology with S. cerevisiae gene, added by getModelFromHomology

35. tryptophan transaminase (y001056), EC 2.6.1.39, 2.6.1.57
   0.027448 prot_Q6C551 + 2-oxoglutarate + L-tryptophan → indole-3-pyruvate + L-glutamate  (cytoplasm)
   Genes: YALI0E20977g
   Evidence: PMID 9491082, 9491083
   Note: Reaction included due to orthology and bidirectional BLAST with S. cerevisiae gene, added by getModelFromHomology

36. shikimate kinase (y000997), EC 1.1.1.25, 2.5.1.19, 2.7.1.71, 4.2.1.10, 4.2.3.4
   0.775301 prot_Q6C1X5 + ATP + shikimate → 3-phosphoshikimic acid + ADP + H+  (cytoplasm)
   Genes: YALI0F12639g
   Evidence: PMID 6355828
   Note: Reaction included due to orthology and bidirectional BLAST with S. cerevisiae gene, added by getModelFromHomology

37. 3-phosphoshikimate 1-carboxyvinyltransferase (y000065), EC 1.1.1.25, 2.5.1.19, 2.7.1.71, 4.2.1.10, 4.2.3.4
   1.38447 prot_Q6C1X5 + 3-phosphoshikimic acid + phosphoenolpyruvate → 5-O-(1-carboxyvinyl)-3-phosphoshikimic acid + phosphate  (cytoplasm)
   Genes: YALI0F12639g
   Evidence: PMID 6355828
   Note: Reaction included due to orthology and bidirectional BLAST with S. cerevisiae gene, added by getModelFromHomology

38. chorismate synthase (y000279), EC 4.2.3.5
   0.955945 prot_Q6C8Q1 + 5-O-(1-carboxyvinyl)-3-phosphoshikimic acid → chorismate + phosphate  (cytoplasm)
   Genes: YALI0D17930g
   Evidence: PMID 8971708
   Note: Reaction included due to orthology and bidirectional BLAST with S. cerevisiae gene, added by getModelFromHomology

39. anthranilate synthase (y000203), EC 4.1.3.27
   0.0408551 prot_Q6C5V8 + 0.0380157 prot_Q6C9H7 + chorismate + L-glutamine → anthranilate + H+ + L-glutamate + pyruvate  (cytoplasm)
   Genes: YALI0E14751g and YALI0D11110g
   Evidence: PMID 8001582
   Note: Reaction included due to orthology and bidirectional BLAST with S. cerevisiae gene, added by getModelFromHomology

40. anthranilate phosphoribosyltransferase (y000202), EC 2.4.2.18
   3.6454 prot_Q6C7L2 + anthranilate + PRPP → diphosphate + N-(5-phospho-beta-D-ribosyl)anthranilate  (cytoplasm)
   Genes: YALI0D27170g
   Note: Reaction included due to orthology and bidirectional BLAST with S. cerevisiae gene, added by getModelFromHomology

41. phosphoribosylanthranilate isomerase (y000913), EC 5.3.1.24
   0.17601 prot_F2Z5Z5 + N-(5-phospho-beta-D-ribosyl)anthranilate → 1-(2-carboxyphenylamino)-1-deoxy-D-ribulose 5-phosphate  (cytoplasm)
   Genes: YALI0B07667g
   Evidence: PMID 348687
   Note: Reaction included due to bidirectional BLAST with S. cerevisiae gene, added by getModelFromHomology

42. indole-3-glycerol-phosphate synthase (y000566), EC 4.1.1.48, 4.1.3.27
   1.31171 prot_Q6C9H7 + 1-(2-carboxyphenylamino)-1-deoxy-D-ribulose 5-phosphate + H+ → 1-C-(indol-3-yl)glycerol 3-phosphate + CO2 + H2O  (cytoplasm)
   Genes: YALI0D11110g
   Evidence: PMID 6323449
   Note: Reaction included due to orthology and bidirectional BLAST with S. cerevisiae gene, added by getModelFromHomology

43. tryptophan synthase (indoleglycerol phosphate) (y001055), EC 4.2.1.20
   0.426928 prot_Q6C0G7 + 1-C-(indol-3-yl)glycerol 3-phosphate + L-serine → glyceraldehyde 3-phosphate + H2O + L-tryptophan  (cytoplasm)
   Genes: YALI0F24893g
   Evidence: PMID 6342605
   Note: Reaction included due to orthology and bidirectional BLAST with S. cerevisiae gene, added by getModelFromHomology

44. chorismate mutase (y000278), EC 5.4.99.5
   0.0220875 prot_Q6C5J7 + chorismate → prephenate  (cytoplasm)
   Genes: YALI0E17479g
   Evidence: PMID 3027508
   Note: Reaction included due to orthology and bidirectional BLAST with S. cerevisiae gene, added by getModelFromHomology

45. prephenate dehydratase (y000938), EC 4.2.1.51
   0.00460202 prot_Q6CEA0 + H+ + prephenate → CO2 + H2O + keto-phenylpyruvate  (cytoplasm)
   Genes: YALI0B17336g
   Evidence: PMID 7502583
   Note: Reaction included due to orthology with S. cerevisiae gene, added by getModelFromHomology

46. 3-deoxy-D-arabino-heptulosonate 7-phosphate synthetase (y000042_EXP_2), EC 2.5.1.54
   0.0875159 prot_Q6CCS4 + D-erythrose 4-phosphate + H2O + phosphoenolpyruvate → 7-phospho-2-dehydro-3-deoxy-D-arabino-heptonic acid + phosphate  (cytoplasm)
   Genes: YALI0C06952g
   Evidence: PMID 2880280
   Note: Reaction included due to orthology and bidirectional BLAST with S. cerevisiae gene, added by getModelFromHomology

47. aspartate transaminase (y000217_EXP_1), EC 2.6.1.1
   0.0197297 prot_Q6CFZ7 [cytoplasm] + L-glutamate [mitochondrion] + oxaloacetate [mitochondrion] → 2-oxoglutarate [mitochondrion] + L-aspartate [mitochondrion]
   Genes: YALI0B02178g
   Evidence: PMID 1482685
   Note: Reaction included due to orthology with S. cerevisiae gene

48. L-erythro-4-hydroxyglutamate:2-oxoglutarate aminotransferase (y000682_EXP_1), EC 2.6.1.1
   0.0410524 prot_Q6CFZ7 [cytoplasm] + 2-oxoglutarate [mitochondrion] + erythro-4-hydroxy-L-glutamic acid [mitochondrion] → 4-hydroxy-2-oxoglutarate [mitochondrion] + L-glutamate [mitochondrion]
   Genes: YALI0B02178g
   Note: Reaction included due to orthology with S. cerevisiae gene

49. aspartate transaminase (y000217_EXP_2), EC 2.6.1.1
   0.0195763 prot_Q6BZZ9 [cytoplasm] + L-glutamate [mitochondrion] + oxaloacetate [mitochondrion] → 2-oxoglutarate [mitochondrion] + L-aspartate [mitochondrion]
   Genes: YALI0F29337g
   Evidence: PMID 1482685
   Note: Reaction included due to orthology with S. cerevisiae gene

50. L-erythro-4-hydroxyglutamate:2-oxoglutarate aminotransferase (y000682_EXP_2), EC 2.6.1.1
   0.0407333 prot_Q6BZZ9 [cytoplasm] + 2-oxoglutarate [mitochondrion] + erythro-4-hydroxy-L-glutamic acid [mitochondrion] → 4-hydroxy-2-oxoglutarate [mitochondrion] + L-glutamate [mitochondrion]
   Genes: YALI0F29337g
   Note: Reaction included due to orthology with S. cerevisiae gene

51. aspartate transaminase (y000218_EXP_1), EC 2.6.1.1
   0.0249413 prot_Q6CFZ7 [cytoplasm] + 2-oxoglutarate [peroxisome] + L-aspartate [peroxisome] → L-glutamate [peroxisome] + oxaloacetate [peroxisome]
   Genes: YALI0B02178g
   Evidence: PMID 9288922
   Note: Reaction included due to bidirectional BLAST with S. cerevisiae gene, added by getModelFromHomology

52. aspartate transaminase (reversible) (y000218_REV_EXP_1), EC 2.6.1.1
   0.0197297 prot_Q6CFZ7 [cytoplasm] + L-glutamate [peroxisome] + oxaloacetate [peroxisome] → 2-oxoglutarate [peroxisome] + L-aspartate [peroxisome]
   Genes: YALI0B02178g
   Evidence: PMID 9288922
   Note: Reaction included due to bidirectional BLAST with S. cerevisiae gene, added by getModelFromHomology

53. aspartate transaminase (y000218_EXP_2), EC 2.6.1.1
   0.0247474 prot_Q6BZZ9 [cytoplasm] + 2-oxoglutarate [peroxisome] + L-aspartate [peroxisome] → L-glutamate [peroxisome] + oxaloacetate [peroxisome]
   Genes: YALI0F29337g
   Evidence: PMID 9288922
   Note: Reaction included due to bidirectional BLAST with S. cerevisiae gene, added by getModelFromHomology

54. aspartate transaminase (reversible) (y000218_REV_EXP_2), EC 2.6.1.1
   0.0195763 prot_Q6BZZ9 [cytoplasm] + L-glutamate [peroxisome] + oxaloacetate [peroxisome] → 2-oxoglutarate [peroxisome] + L-aspartate [peroxisome]
   Genes: YALI0F29337g
   Evidence: PMID 9288922
   Note: Reaction included due to bidirectional BLAST with S. cerevisiae gene, added by getModelFromHomology

55. L-erythro-4-hydroxyglutamate:2-oxoglutarate aminotransferase (y000683_EXP_1), EC 2.6.1.1
   0.0410524 prot_Q6CFZ7 [cytoplasm] + 2-oxoglutarate [peroxisome] + erythro-4-hydroxy-L-glutamic acid [peroxisome] → 4-hydroxy-2-oxoglutarate [peroxisome] + L-glutamate [peroxisome]
   Genes: YALI0B02178g
   Note: Reaction included due to bidirectional BLAST with S. cerevisiae gene, added by getModelFromHomology

56. tyrosine transaminase (y001065_EXP_1), EC 2.6.1.1
   0.0197297 prot_Q6CFZ7 [cytoplasm] + 3-(4-hydroxyphenyl)pyruvate [peroxisome] + L-glutamate [peroxisome] → 2-oxoglutarate [peroxisome] + L-tyrosine [peroxisome]
   Genes: YALI0B02178g
   Note: Reaction included due to bidirectional BLAST with S. cerevisiae gene, added by getModelFromHomology

57. L-erythro-4-hydroxyglutamate:2-oxoglutarate aminotransferase (y000683_EXP_2), EC 2.6.1.1
   0.0407333 prot_Q6BZZ9 [cytoplasm] + 2-oxoglutarate [peroxisome] + erythro-4-hydroxy-L-glutamic acid [peroxisome] → 4-hydroxy-2-oxoglutarate [peroxisome] + L-glutamate [peroxisome]
   Genes: YALI0F29337g
   Note: Reaction included due to bidirectional BLAST with S. cerevisiae gene, added by getModelFromHomology

58. tyrosine transaminase (y001065_EXP_2), EC 2.6.1.1
   0.0195763 prot_Q6BZZ9 [cytoplasm] + 3-(4-hydroxyphenyl)pyruvate [peroxisome] + L-glutamate [peroxisome] → 2-oxoglutarate [peroxisome] + L-tyrosine [peroxisome]
   Genes: YALI0F29337g
   Note: Reaction included due to bidirectional BLAST with S. cerevisiae gene, added by getModelFromHomology